One subsystem of M_tuberculosis_iNJ661m (ankueken/network_reduction_by_balanced_complexes), a genome-scale metabolic model of an organism or community that the file does not name: 53 reactions.
The model file names no subsystems; reactions are grouped by the subsystem or pathway that their identifiers have in BiGG, VMH, KEGG or MetaCyc, so a group may be only a fragment of its pathway.

- H+ + NADPH + O2 + Palmitoyl-CoA (n-C16:0CoA) -> 2 H2O + Hexadecenoyl-CoA (n-C16:1CoA) + NADP+ in the cytosol. Palmitoyl CoA desaturase  n C160CoA   n C161CoA (EC 1.14.19.1), no gene assigned.
- H+ + NADPH + O2 + Stearoyl-CoA (n-C18:0CoA) -> 2 H2O + NADP+ + Octadecenoyl-CoA (n-C18:1CoA) in the cytosol. Stearoyl CoA desaturase  n C180CoA   n C181CoA (EC 1.14.19.1), no gene assigned.
- GDP-D-mannose + Phosphatidyl 1D myo inositol (C16:0, C19:0) -> PIM1 + GDP C10H12N5O11P2 + H+ in the cytosol. Glycolipid 1,6-alpha-D-mannosyltransferase, no gene assigned.
- PIM1 + GDP-D-mannose -> PIM2 + GDP C10H12N5O11P2 + H+ in the cytosol. G16MTM6, no gene assigned.
- PIM2 + GDP-D-mannose -> PIM3 + GDP C10H12N5O11P2 + H+ in the cytosol. G16MTM7, no gene assigned.
- PIM3 + GDP-D-mannose -> PIM4 + GDP C10H12N5O11P2 + H+ in the cytosol. G16MTM8, no gene assigned.
- PIM4 + GDP-D-mannose -> PIM5 + GDP C10H12N5O11P2 + H+ in the cytosol. G16MTM9, no gene assigned.
- PIM5 + GDP-D-mannose -> PIM6 + GDP C10H12N5O11P2 + H+ in the cytosol. G16MTM10, no gene assigned.
- PIM2 + Palmitoyl-CoA (n-C16:0CoA) -> Acyl phosphatidylinositol mannoside di-mannose (tuberculosis) + CoA in the cytosol. MANAT2, no gene assigned.
- Acyl phosphatidylinositol mannoside di-mannose (tuberculosis) + (E,E,E,E,E,E,E,Z,Z) decaprenyl mannose phosphate -> Acyl phosphatidylinositol mannoside tri-mannose (tuberculosis) + (E,E,E,E,E,E,E,Z,Z) decaprenyl phosphate + H+ in the cytosol. G16MTM4, no gene assigned.
- Acyl phosphatidylinositol mannoside tri-mannose (tuberculosis) + (E,E,E,E,E,E,E,Z,Z) decaprenyl mannose phosphate -> Acyl phosphatidylinositol mannoside tetra-mannose (tuberculosis) + (E,E,E,E,E,E,E,Z,Z) decaprenyl phosphate + H+ in the cytosol. G16MTM5, no gene assigned.
- Acyl phosphatidylinositol mannoside di-mannose (tuberculosis) + Palmitoyl-CoA (n-C16:0CoA) -> Di-acyl phosphatidylinositol mannoside di-mannose (tuberculosis) + CoA in the cytosol. MANAT3, no gene assigned.
- PIM1 + Palmitoyl-CoA (n-C16:0CoA) -> Acyl phosphatidylinositol mannoside (tuberculosis) + CoA in the cytosol. MANAT1, no gene assigned.
- D Arabinose C5H10O5 + 5 Decaprenylphosphoryl-beta-D-arabinofuranose -> 5 (E,E,E,E,E,E,E,Z,Z) decaprenyl phosphate + Hexa arabinofuranoside in the cytosol. HAS, no gene assigned.
- H+ + Malonyl CoA C24H33N7O19P3S -> Acetyl-CoA + CO2 in the cytosol. Malonyl-CoA Decarboxylase cytoplasmic (EC 4.1.1.9), no gene assigned.
- Acetyl-CoA + 8 H+ + 3 Malonyl CoA C24H33N7O19P3S + 6 NADPH -> 3 CO2 + 4 CoA + 2 H2O + 6 NADP+ + Octanoate (n-C8:0) in the cytosol. Fatty acid synthase  n C80   lumped reaction (EC 2.3.1.85), no gene assigned.
- 3 H+ + Malonyl CoA C24H33N7O19P3S + 2 NADPH + Octanoate (n-C8:0) -> CO2 + CoA + Decanoate (n-C10:0) + H2O + 2 NADP+ in the cytosol. Fatty acid synthase  n C100 (EC 2.3.1.85), no gene assigned.
- Decanoate (n-C10:0) + 3 H+ + Malonyl CoA C24H33N7O19P3S + 2 NADPH -> CO2 + CoA + Dodecanoate (n-C12:0) + H2O + 2 NADP+ in the cytosol. Fatty acid synthase  n C120 (EC 2.3.1.85), no gene assigned.
- Dodecanoate (n-C12:0) + 3 H+ + Malonyl CoA C24H33N7O19P3S + 2 NADPH -> CO2 + CoA + H2O + 2 NADP+ + Tetradecanoate (n-C14:0) in the cytosol. Fatty acid synthase  n C140 (EC 2.3.1.85), no gene assigned.
- ATP C10H12N5O13P3 + 7 CoA + 6 FAD + 6 H2O + 6 NAD+ + Tetradecanoate (n-C14:0) -> 7 Acetyl-CoA + AMP C10H12N5O7P + 6 FADH2 + 6 H+ + 6 NADH + Diphosphate in the cytosol. Fatty acid oxidation (tetradecanoate), no gene assigned.
- 3 H+ + Malonyl CoA C24H33N7O19P3S + 2 NADPH + Tetradecanoate (n-C14:0) -> CO2 + CoA + H2O + Hexadecanoate (n-C16:0) + 2 NADP+ in the cytosol. Fatty acid synthase  n C160 (EC 2.3.1.85), no gene assigned.
- ATP C10H12N5O13P3 + 8 CoA + 7 FAD + 7 H2O + Hexadecanoate (n-C16:0) + 7 NAD+ -> 8 Acetyl-CoA + AMP C10H12N5O7P + 7 FADH2 + 7 H+ + 7 NADH + Diphosphate in the cytosol. Fatty acid oxidation (n-C16:0), no gene assigned.
- 3 H+ + Hexadecanoate (n-C16:0) + Malonyl CoA C24H33N7O19P3S + 2 NADPH -> CO2 + CoA + H2O + 2 NADP+ + Octadecanoate (n-C18:0) in the cytosol. Fatty acid synthase  n C180 (EC 2.3.1.85), no gene assigned.
- ATP C10H12N5O13P3 + 9 CoA + 8 FAD + 8 H2O + 8 NAD+ + Octadecanoate (n-C18:0) -> 9 Acetyl-CoA + AMP C10H12N5O7P + 8 FADH2 + 8 H+ + 8 NADH + Diphosphate in the cytosol. Fatty acid oxidation (octadecanoate), no gene assigned.
- 3 H+ + Malonyl CoA C24H33N7O19P3S + 2 NADPH + Octadecanoate (n-C18:0) -> Arachidic acid + CO2 + CoA + H2O + 2 NADP+ in the cytosol. FAS200, no gene assigned.
- 9 H+ + 3 Malonyl CoA C24H33N7O19P3S + 6 NADPH + Octadecanoate (n-C18:0) -> 3 CO2 + 3 CoA + 3 H2O + 6 NADP+ + Tetracosanoate n C240 C24H47O2 in the cytosol. Fatty acid synthase  n C240   lumped reaction, no gene assigned.
- 3 H+ + Malonyl CoA C24H33N7O19P3S + 2 NADPH + Tetracosanoate n C240 C24H47O2 -> CO2 + CoA + H2O + Hexacosanoate n C260 C26H51O2 + 2 NADP+ in the cytosol. Fatty acid synthase  n C260, no gene assigned.
- CoA + H+ + Hexacosanoate n C260 C26H51O2 -> H2O + Hexacosanoyl CoA n C260CoA C47H82N7O17P3S in the cytosol. Palmitoyl Coenzyme A Hydrolase, no gene assigned.
- CO2 + Hexacosanoyl CoA n C260CoA C47H82N7O17P3S -> Carboxy hexacosanoyl-CoA + H2O in the cytosol. ACCC, no gene assigned.
- 3 H+ + mmcoa_S + 2 NADPH + Octadecanoate (n-C18:0) -> CO2 + CoA + H2O + Methyl arachidic acid + 2 NADP+ in the cytosol. FASm2002, no gene assigned.
- 3 H+ + Methyl arachidic acid + mmcoa_S + 2 NADPH -> CO2 + CoA + Di-methyl behenic acid + H2O + 2 NADP+ in the cytosol. FASm2202, no gene assigned.
- Di-methyl behenic acid + 3 H+ + mmcoa_S + 2 NADPH -> CO2 + CoA + H2O + 2 NADP+ + Tri-methyl lignoceric acid in the cytosol. FASm2402, no gene assigned.
- 5 H+ + Octadecanoate (n-C18:0) + 4 Tri-methyl lignoceric acid + Trehalose -> 5 H2O + Penta-acyl trehalose in the cytosol. PATS, no gene assigned.
- 4 H+ + Hexadecanoate (n-C16:0) + Malonyl CoA C24H33N7O19P3S + 3 NADPH + O2 -> CO2 + CoA + 3 H2O + 3 NADP+ + Octadecenoate (n-C18:1) in the cytosol. Fatty acid synthase  n C181, no gene assigned.
- ATP C10H12N5O13P3 + 9 CoA + 7 FAD + 8 H2O + 8 NAD+ + Octadecenoate (n-C18:1) -> 9 Acetyl-CoA + AMP C10H12N5O7P + 7 FADH2 + 8 H+ + 8 NADH + Diphosphate in the cytosol. FAO10, no gene assigned.
- 4 H+ + Malonyl CoA C24H33N7O19P3S + 3 NADPH + O2 + Tetradecanoate (n-C14:0) -> CO2 + CoA + 3 H2O + Hexadecenoate (n-C16:1) + 3 NADP+ in the cytosol. Fatty acid synthase  n C161, no gene assigned.
- ATP C10H12N5O13P3 + 8 CoA + 6 FAD + 7 H2O + Hexadecenoate (n-C16:1) + 7 NAD+ -> 8 Acetyl-CoA + AMP C10H12N5O7P + 6 FADH2 + 7 H+ + 7 NADH + Diphosphate in the cytosol. FAO11, no gene assigned.
- 15 H+ + 4 Malonyl CoA C24H33N7O19P3S + mmcoa_S + 10 NADPH + Octanoate (n-C8:0) -> 5 CO2 + 5 CoA + 5 H2O + 10-methylstearic acid + 10 NADP+ in the cytosol. FASm180, no gene assigned.
- ACP + ATP C10H12N5O13P3 + 10-methylstearic acid -> AMP C10H12N5O7P + 10methyl stearyoyl-ACP + Diphosphate in the cytosol. AACPS10, no gene assigned.
- H2O + Phosphatidyl 1D myo inositol -> 1,2-Diacyl-sn-glycerol (dihexadecanoyl, n-C16:0) + H+ + 1D-myo-Inositol 1-phosphate in the cytosol. PLCD, no gene assigned.
- H2O + Phosphatidylethanolamine (dihexadecanoyl, n-C16:0) -> 2-Acyl-sn-glycero-3-phosphoethanolamine (n-C16:0) + H+ + Hexadecanoate (n-C16:0) in the cytosol. PLIPA1E160 (EC 3.1.1.32), no gene assigned.
- H2O + Phosphatidylethanolamine (dioctadecanoyl, n-C18:0) -> 2-Acyl-sn-glycero-3-phosphoethanolamine (n-C18:0) + H+ + Octadecanoate (n-C18:0) in the cytosol. PLIPA1E180 (EC 3.1.1.32), no gene assigned.
- D Arabinose C5H10O5 + 3 Decaprenylphosphoryl-beta-D-arabinofuranose -> 3 (E,E,E,E,E,E,E,Z,Z) decaprenyl phosphate + Tetra-arabinofuranoside in the cytosol. TAS, no gene assigned.
- 2 H+ + Methoxy mycolate (2 cyclopropanated rings) + Mycolate (2 cyclopropanated rings) + Trehalose -> 2 H2O + Trehalose dimycolate (alpha mycolate + methoxymycolate) in the cytosol. TDMS1, no gene assigned.
- Trehalose dimycolate (alpha mycolate + methoxymycolate) + Trehalose dimycolate (alpha mycolate + methoxymycolate) + Trehalose -> 2 H2O + Tetramycolyl hexaarabinoside (tdm1 + tdm2 +tre) (Mtb) in the cytosol. TMHAS1, no gene assigned.
- Trehalose dimycolate (alpha mycolate + methoxymycolate) + Trehalose dimycolate (alpha mycolate + ketomycolate) + Trehalose -> 2 H2O + Tetramycolyl hexaarabinoside (tdm1 + tdm3 + tre) (Mtb) in the cytosol. TMHAS2, no gene assigned.
- Trehalose dimycolate (alpha mycolate + methoxymycolate) + Trehalose dimycolate (alpha mycolate + methoxymycolate) + Trehalose -> 2 H2O + Tetramycolyl hexaarabinoside (tdm1 + tdm4 + tre) (Mtb) in the cytosol. TMHAS3, no gene assigned.
- 2 H+ + Methoxy mycolate (1 cyclopropanated ring) + Mycolate (2 cyclopropanated rings) + Trehalose -> 2 H2O + Trehalose dimycolate (alpha mycolate + methoxymycolate) in the cytosol. TDMS2, no gene assigned.
- Trehalose dimycolate (alpha mycolate + methoxymycolate) + Trehalose dimycolate (alpha mycolate + ketomycolate) + Trehalose -> 2 H2O + Tetramycolyl hexaarabinoside (tdm2 + tdm3 + tre) (Mtb) in the cytosol. TMHAS4, no gene assigned.
- 2 H+ + Keto mycolate (1 cyclopropanated rings) + Mycolate (2 cyclopropanated rings) + Trehalose -> 2 H2O + Trehalose dimycolate (alpha mycolate + ketomycolate) in the cytosol. TDMS3, no gene assigned.
- 2 H+ + Keto mycolate (2 cyclopropanated rings) + Mycolate (2 cyclopropanated rings) + Trehalose -> 2 H2O + Trehalose dimycolate (alpha mycolate + methoxymycolate) in the cytosol. TDMS4, no gene assigned.
- ACP + Phenol palmitic coenzyme A -> CoA + Phenol palmitic acid ACP in the cytosol. PHDCATA, no gene assigned.
- CoA + Phenol palmitic acid ACP -> ACP + Phenol palmitic coenzyme A in the cytosol. PHDCATA, no gene assigned.

Subsystem: Fatty Acid Metabolism